KBase model GCF_001318345.1: Pentose and glucuronate interconversions
Organism: Bacteroides cellulosilyticus
14 reactions and 13 genes.
The model file names no subsystems; reactions are grouped by the subsystem or pathway that their identifiers have in BiGG, VMH, KEGG or MetaCyc, so a group may be only a fragment of its pathway.

1. ATP:D-ribulose 5-phosphotransferase, EC 2.7.1.16, 2.7.1.47
   ATP + D-Ribulose ⇌ ADP + H+ + D-Ribulose5-phosphate  (cytosol)
   Genes: BcellWH2_RS04465
   KEGG R01526

2. L-Arabinose aldose-ketose-isomerase, EC 5.3.1.4
   L-Arabinose ⇌ L-Ribulose  (cytosol)
   Genes: BcellWH2_RS04460
   KEGG R01761

3. ATP:L-ribulose 5-phosphotransferase, EC 2.7.1.16
   ATP + L-Ribulose ⇌ ADP + H+ + L-ribulose-5-phosphate  (cytosol)
   Genes: BcellWH2_RS04465
   KEGG R02439

4. L-ribulose-5-phosphate 4-epimerase, EC 5.1.3.4
   L-ribulose-5-phosphate ⇌ D-Xylulose5-phosphate  (cytosol)
   Genes: BcellWH2_RS04455
   KEGG R05850

5. ATP:D-xylulose 5-phosphotransferase, EC 2.7.1.17
   ATP + D-Lyxulose ⇌ ADP + H+ + D-Xylulose5-phosphate  (cytosol)
   Genes: BcellWH2_RS26600
   KEGG R01639

6. D-xylose aldose-ketose-isomerase, EC 5.3.1.5
   Xylose ⇌ D-Lyxulose  (cytosol)
   Genes: BcellWH2_RS26595
   KEGG R01432

7. D-Galacturonate aldose-ketose-isomerase, EC 5.3.1.12
   D-Galacturonate ⇌ D-Tagaturonate  (cytosol)
   Genes: BcellWH2_RS26430
   KEGG R01983

8. D-Altronate:NAD+ 3-oxidoreductase, EC 1.1.1.58
   NAD + D-Altronate ⇌ NADH + H+ + D-Tagaturonate  (cytosol)
   Genes: BcellWH2_RS26420
   KEGG R02555

9. ATP:L-xylulose 1-phosphotransferase, EC 2.7.1.5
   ATP + L-Lyxulose ⇌ ADP + H+ + L-Xylulose 1-phosphate  (cytosol)
   Genes: BcellWH2_RS10050
   KEGG R01902

10. D-altronate hydro-lyase (2-dehydro-3-deoxy-D-gluconate-forming), EC 4.2.1.7
   D-Altronate → H2O + 2-keto-3-deoxygluconate  (cytosol)
   Genes: BcellWH2_RS25270
   KEGG R01540

11. D-Mannonate:NAD+ 5-oxidoreductase, EC 1.1.1.57
   NAD + D-Mannonate ⇌ NADH + H+ + D-Fructuronate  (cytosol)
   Genes: BcellWH2_RS12270 and BcellWH2_RS20280
   KEGG R02454

12. D-glucuronate aldose-ketose-isomerase, EC 5.3.1.12
   Glucuronate ⇌ D-Fructuronate  (cytosol)
   Genes: BcellWH2_RS26430
   KEGG R01482

13. D-mannonate hydro-lyase, EC 4.2.1.8
   D-Mannonate → H2O + 2-keto-3-deoxygluconate  (cytosol)
   Genes: BcellWH2_RS12275 and BcellWH2_RS20285
   KEGG R05606

14. UTP:alpha-D-glucose-1-phosphate uridylyltransferase, EC 2.7.7.9
   UTP + Glucose-1-phosphate → PPi + UDP-glucose  (cytosol)
   KEGG R00289

Genes: BcellWH2_RS26600, BcellWH2_RS04455, BcellWH2_RS04465, BcellWH2_RS04460, BcellWH2_RS26595, BcellWH2_RS26430, BcellWH2_RS26420, BcellWH2_RS10050, BcellWH2_RS25270, BcellWH2_RS12270, BcellWH2_RS20280, BcellWH2_RS12275, BcellWH2_RS20285